One subsystem of SRR9275330.asm1 (Gibbons-Lab/2021_microbiome_course_data), a genome-scale metabolic model of an organism or community that the file does not name: 3 reactions and 3 genes.
The model file names no subsystems; reactions are grouped by the subsystem or pathway that their identifiers have in BiGG, VMH, KEGG or MetaCyc, so a group may be only a fragment of its pathway.

1. Acetolactate synthase (step 2)
   2-(alpha-Hydroxyethyl)thiamine diphosphate + Pyruvate => (S)-2-Acetolactate + Thiamine diphosphate  (cytosol)
   Genes: k141_30_39 or k141_30_40

2. Ketol-acid reductoisomerase
   (S)-2-Aceto-2-hydroxybutanoate => (R)-3-Hydroxy-3-methyl-2-oxopentanoate  (cytosol)
   Genes: k141_24_23

3. Ketol-acid reductoisomerase, (R)-2,3-Dihydroxy-3-methylpentanoate forming
   (R)-3-Hydroxy-3-methyl-2-oxopentanoate + H+ + NADPH => (R)-2,3-Dihydroxy-3-methylpentanoate + NADP+  (cytosol)
   Genes: k141_24_23

Genes: k141_30_39, k141_30_40, k141_24_23

Subsystem: Amino acid metabolism: Valine, Leucine and Isoleucine biosynthesis